chitin degradation III (Serratia) in an organism or community that the file does not name
Subsystem of 380_genome (pavan-kumar-s/community_modelling), a genome-scale metabolic model of an organism or community that the file does not name. It holds 8 reactions and 1 gene.

- H2O + Chitobiose → 2 N-Acetyl-D-glucosamine in the cytosol. chitobiose N-acetylglucosaminohydrolase (EC 3.2.1.52, 3.2.1.29, 3.2.1.30), encoded by NODE_3_293064_294749.
- H2O + GA2 → LacCer + N-Acetyl-D-chondrosamine in the cytosol. beta-D-Galactosyl-1,4-beta-D-glucosylceramide N-acetylhexosaminohydrolase (EC 3.2.1.52, 3.2.1.29, 3.2.1.30), encoded by NODE_3_293064_294749.
- H2O + Globoside → N-Acetyl-D-chondrosamine + Trihexosylceramide in the cytosol. Trihexosylceramide N-acetylhexosaminohydrolase (EC 3.2.1.52, 3.2.1.29, 3.2.1.30), encoded by NODE_3_293064_294749.
- H2O + GM2 → N-Acetyl-D-chondrosamine + GM3 in the cytosol. N-Acetyl-D-galactosaminyl-(N-acetylneuraminyl)-D-galactosyl-D- glucosylceramide N-acetylhexosaminohydrolase (EC 3.2.1.52, 3.2.1.29, 3.2.1.30), encoded by NODE_3_293064_294749.
- H2O + Chitobiose → 2 N-Acetyl-beta-D-glucosamine in the cytosol. chitobiose N-acetylglucosaminohydrolase (EC 3.2.1.52, 3.2.1.29, 3.2.1.30), encoded by NODE_3_293064_294749.
- H2O + GA2 → LacCer + N-Acetyl-beta-D-galactosamine in the cytosol. beta-D-Galactosyl-1,4-beta-D-glucosylceramide N-acetylhexosaminohydrolase (EC 3.2.1.52, 3.2.1.29, 3.2.1.30), encoded by NODE_3_293064_294749.
- H2O + Globoside → Trihexosylceramide + N-Acetyl-beta-D-galactosamine in the cytosol. Trihexosylceramide N-acetylhexosaminohydrolase (EC 3.2.1.52, 3.2.1.29, 3.2.1.30), encoded by NODE_3_293064_294749.
- H2O + GM2 → GM3 + N-Acetyl-beta-D-galactosamine in the cytosol. N-Acetyl-D-galactosaminyl-(N-acetylneuraminyl)-D-galactosyl-D- glucosylceramide N-acetylhexosaminohydrolase (EC 3.2.1.52, 3.2.1.29, 3.2.1.30), encoded by NODE_3_293064_294749.